SRR9274623.asm1 (Gibbons-Lab/2021_microbiome_course_data): genome-scale metabolic model of an organism or community that the file does not name
File SRR9274623.asm1.xml.gz in the GitHub repository Gibbons-Lab/2021_microbiome_course_data.
Description: This model was built with CarveMe version 1.5.1

The model has 1872 reactions, 1183 metabolites and 520 genes. Metabolites by compartment: cytosol 769, extracellular space 214, periplasm 200.
The model file names no subsystems; reactions are grouped by the subsystem or pathway that their identifiers have in BiGG, VMH, KEGG or MetaCyc, so a group may be only a fragment of its pathway.

Subsystems (reactions, genes):
- Exchange and demand reactions: 212, 0
- Transport, Inner Membrane: 183, 97
- Transport: 151, 116
- Alternate Carbon Metabolism: 89, 64
- Nucleotide Salvage Pathway: 86, 40
- Glycerophospholipid metabolism: 84, 9
- Cofactor and Prosthetic Group Biosynthesis: 79, 63
- Transport, Outer Membrane Porin: 62, 2
- PHAs Metabolism: 49, 1
- Transport, extracellular: 46, 28
- Cell Envelope Biosynthesis: 43, 24
- Amino Acid Metabolism: 41, 24
- Inorganic Ion Transport and Metabolism: 37, 41
- Reactions with no subsystem: 34, 21
- Purine and Pyrimidine Biosynthesis: 29, 31
- Arginine and proline metabolism: 27, 18
- Methionine Metabolism: 25, 15
- Glycolysis / Gluconeogenesis: 25, 27
- Tyrosine, Tryptophan, and Phenylalanine Metabolism: 20, 22
- Fatty Acid Metabolism: 19, 9
- Valine, leucine, and isoleucine metabolism: 18, 16
- Cofactor and Prosthetic Group Metabolism: 16, 14
- Threonine and Lysine Metabolism: 16, 19
- Oxidative Phosphorylation: 15, 15
- Pentose phosphate pathway: 14, 13
- Cysteine Metabolism: 13, 12
- Nucleotide Metabolism: 13, 11
- Histidine metabolism: 13, 11
- Starch and sucrose metabolism: 13, 13
- Folate Metabolism: 13, 11
- Glycine and Serine Metabolism: 12, 15
- Butanoate metabolism: 12, 8
- Amino acids and related molecules: 12, 9
- Citric Acid Cycle: 12, 13
- Purine metabolism: 12, 8
- ATP-driven transport: 12, 17
- Transport, Outer Membrane: 11, 0
- Murein Recycling: 10, 8
- Pyruvate metabolism: 10, 14
- Xenobiotic tolerance: 10, 1
- Lipid Metabolism: 8, 4
- Polyprenyl Metabolism: 8, 3
- Glutamate metabolism: 8, 15
- Metabolite Repair: 8, 2
- Alanine and Aspartate Metabolism: 7, 11
- Nitrogen metabolism: 7, 6
- Glycine, serine and threonine metabolism: 7, 6
- Fatty acid activation: 7, 5
- Carbohydrates and related molecules: 6, 4
- Pentose and glucuronate interconversions: 6, 3
- Secondary transporters: 6, 4
- Vitamins and Cofactor Biosynthesis: 6, 2
- Membrane Lipid Metabolism: 5, 3
- Redox Metabolism: 5, 3
- Pyrimidine metabolism: 5, 4
- Folate biosynthesis: 5, 3
- Central Metabolism: 4, 3
- Transport, ABC system: 4, 12
- Fructose and mannose metabolism: 4, 2
- Lysine metabolism: 4, 3
- Murein Biosynthesis: 4, 5
- Lysine biosynthesis: 4, 3
- Methylglyoxal Metabolism: 4, 6
- Alternate Carbon and Nitrogen source, Amines and Polyamines Metabolism: 4, 1
- Aromatic Compound degradation: 4, 1
- Glyoxylate and dicarboxylate metabolism: 4, 3
- Iron uptake and metabolism: 4, 1
- Xylan Metabolism: 4, 2
- Anaplerotic Reactions: 4, 4
- Thiamine metabolism: 4, 2
- Amino acid metabolism: Valine, Leucine and Isoleucine biosynthesis: 3, 3
- Purine metabolism (De novo): 3, 4
- Transport of unknown mechanism: 3, 1
- Glyoxylate Metabolism: 3, 2
- Inositol phosphate metabolism: 3, 2
- Valine, leucine and isoleucine degradation: 3, 1
- Nucleotides and nucleic acids: 3, 2
- Cell Wall/Membrane/Envelope Metabolism: 3, 2
- Selenoamino acid metabolism: 2, 2
- Nucleotides: 2, 2
- Stickland Reaction: 2, 3
- Glycerolipid metabolism: 2, 6
- Alanine, aspartate and glutamate metabolism: 2, 1
- One carbon pool by folate: 2, 2
- Alternate Carbon, Ascorbate and Aldarate Metabolism: 2, 1
- NAD Metabolism: 2, 2
- Fatty Acid Degradation: 2, 5
- Energy Production and Conversion: 2, 1
- PEP-dependent transporter: 2, 1
- Mannan Metabolism: 2, 1
- Galactose metabolism: 2, 2
- Lysine degradation: 2, 0
- Glucan Metabolism: 2, 2
- Terpenoid backbone biosynthesis: 2, 1
- Sulfur metabolism: 2, 0
- Nicotinate and nicotinamide metabolism: 2, 1
- Channel-type facilitator: 2, 1
- Biomass and maintenance functions: 2, 1
- TCA cycle: 2, 2
- Inorganic polyphosphates metabolism: 2, 1
- Aminosugar metabolism: 2, 2
- Pantothenate and CoA biosynthesis: 1, 0
- Aminosugars metabolism: 1, 1
- Riboflavin metabolism: 1, 2
- Amino acid metabolism: Cysteine and Methionine metabolism: 1, 2
- IMP Biosynthesis: 1, 2
- Ubiquinone Biosynthesis: 1, 0
- Phenylalanine, tyrosine and tryptophan biosynthesis: 1, 2
- Cofactor and Prosthetic Group Biosynthesis, Pantothenate and CoA Biosynthesis: 1, 1
- Cell Envelope Biosynthesis, Cellulose Metabolism: 1, 1
- Cellulose Metabolism: 1, 1
- Other Amino Acid Metabolism: 1, 2
- Carbon metabolism: 1, 0
- Heavy Metal Tolerance: 1, 1
- Membrane bioenergetics: 1, 1
- Pyrimidine catabolism: 1, 2
- Methionine Salvage: 1, 0
- Transport, solvent extrusion: 1, 1
- Fatty acid synthesis: 1, 0
- Methane metabolism: 1, 1
- Cholesterol metabolism: 1, 2
- Putative Transporters: 1, 1
- Sulfite metabolism: 1, 0
- Citrate cycle (TCA cycle): 1, 1
- L-alpha-aminoadipic acid (L-AAA) biosynthesis: 1, 0
- Laminarine Metabolism: 1, 2
- Alternate Carbon: 1, 0
- Cysteine and methionine metabolism: 1, 0
- Cofactor biosynthesis: Folate biosynthesis: 1, 1
- beta-Alanine metabolism: 1, 1
- Other: 1, 0
- NO3 transport: 1, 0
- ORN transport: 1, 1
- Aromatic Compounds Degradation, Phenylacetyl CoA Catabolom: 1, 0
- Pyruvate metabolism/TCA Reactions: 1, 1
- Calvin cycle/Pentose phosphate pathway: 1, 1
- Propanoate metabolism: 1, 2
- CoA Biosynthesis: 1, 1
- Translation: 1, 2
- Raffinose Metabolism: 1, 1
- Alternate Carbon source: 1, 1
- Oxidoreduction of electron transfer metabolites: 1, 1
- Phosphate and sulfur: 1, 0
- Tryptophan metabolism: 1, 4
- Peptidoglycan Metabolism: 1, 1

Biomass reaction Biomass reaction: 0.000223 10-Formyltetrahydrofolate + 0.513689 L-Alanine + 0.000223 S-Adenosyl-L-methionine + 0.295792 L-Arginine + 0.241055 L-Asparagine + 0.241055 L-Aspartate + 54.1248 ATP + 0.005205 Calcium + 0.005205 Chloride + 0.000576 Coenzyme A + 0.0001 Co2+ + 0.133508 CTP + 0.000709 Copper + 0.09158 L-Cysteine + 0.026166 DATP + 0.027017 DCTP + 0.027017 DGTP + 0.026166 DTTP + 0.000223 Flavin adenine dinucleotide oxidized + 0.006715 Fe2+ + 0.007808 Iron (Fe3+) + 0.26316 L-Glutamine + 0.26316 L-Glutamate + 0.612638 Glycine + 0.215096 GTP + 48.6015 H2O + 0.094738 L-Histidine + 0.290529 L-Isoleucine + 0.195193 Potassium + 0.450531 L-Leucine + 0.343161 L-Lysine + 0.153686 L-Methionine + 0.008675 Magnesium + 0.000223 5,10-Methylenetetrahydrofolate + 0.000691 Manganese + 0.0001 Menaquinol 8 + 0.001831 Nicotinamide adenine dinucleotide + 0.000447 Nicotinamide adenine dinucleotide phosphate + 0.185265 L-Phenylalanine + 0.221055 L-Proline + 0.000223 Pyridoxal 5'-phosphate + 0.000223 Riboflavin C17H20N4O6 + 0.215792 L-Serine + 0.004338 Sulfate + 0.000223 5,6,7,8-Tetrahydrofolate + 0.000223 Thiamine diphosphate + 0.253687 L-Threonine + 0.056843 L-Tryptophan + 0.137896 L-Tyrosine + 0.1 Undecaprenyl-diphospho-N-acetylmuramoyl-(N-acetylglucosamine)-L-ala-D-glu-meso-2,6-diaminopimeloyl-D-ala-D-ala + 0.144104 UTP + 0.423162 L-Valine + 0.000341 Zinc => 53.95 ADP + 53.95 H+ + 53.9457 Phosphate + 0.773903 Diphosphate